miBC2022_Anaerocaecibacter_muris_CLA_AA_M11-draft (thh32/MiMiC2): L-lactaldehyde degradation (anaerobic)
Organism: an organism or community that the file does not name
4 reactions and 2 genes.

1. 1,2-Ethanediol:NAD+ oxidoreductase (rxn01305_c0), EC 1.1.1.77
   NAD + 1,2-Ethanediol <=> H+ + NADH + Glycolaldehyde  (cytosol)
   Genes: NODE_8_length_73368_cov_449.581640_65860_64730 or NODE_9_length_69915_cov_456.240528_41235_38671
   KEGG R01781; MetaNetX MNXR107167

2. Propane-1,2-diol:NAD+ oxidoreductase (rxn01615_c0), EC 1.1.1.77
   NAD + 1,2-Propanediol <=> H+ + NADH + L-Lactaldehyde  (cytosol)
   Genes: NODE_8_length_73368_cov_449.581640_65860_64730 or NODE_9_length_69915_cov_456.240528_41235_38671
   KEGG R02257; MetaNetX MNXR107413

3. (S)-Propane-1,2-diol:NAD+ oxidoreductase (rxn15317_c0), EC 1.1.1.77
   NAD + (2S)-propane-1,2-diol <=> H+ + NADH + L-Lactaldehyde  (cytosol)
   Genes: NODE_8_length_73368_cov_449.581640_65860_64730 or NODE_9_length_69915_cov_456.240528_41235_38671

4. (R)-Propane-1,2-diol:NAD+ oxidoreductase (rxn02209_c0), EC 1.1.1.77
   NAD + (R)-1,2-Propanediol <=> H+ + NADH + D-Lactaldehyde  (cytosol)
   Genes: NODE_8_length_73368_cov_449.581640_65860_64730 or NODE_9_length_69915_cov_456.240528_41235_38671
   KEGG R03080; MetaNetX MNXR95713